Pyruvate metabolism in Lachnospira pectinoschiza (metagenomic species pangenome msp_0087)
Subsystem of Gut microbiome atlas model msp_0087, a genome-scale metabolic model of Lachnospira pectinoschiza (metagenomic species pangenome msp_0087). It holds 11 reactions.
The model file names no subsystems; reactions are grouped by the subsystem or pathway that their identifiers have in BiGG, VMH, KEGG or MetaCyc, so a group may be only a fragment of its pathway.

1. ATP:pyruvate,orthophosphate phosphotransferase, EC 2.7.9.1
   PPi + AMP + Phosphoenolpyruvate => ATP + Phosphate + Pyruvate + H+  (cytosol)

2. Acetyl-CoA:formate C-acetyltransferase, EC 2.3.1.54
   CoA + Pyruvate => Acetyl-CoA + Formate  (cytosol)

3. (S)-Malate:NADP+ oxidoreductase(oxaloacetate-decarboxylating), EC 1.1.1.38, 1.1.1.39, 1.1.1.40, 4.1.1.3
   NAD + L-Malate <=> NADH + CO2 + Pyruvate  (cytosol)

4. (S)-Malate:NADP+ oxidoreductase(oxaloacetate-decarboxylating), EC 1.1.1.38, 1.1.1.39, 1.1.1.40, 4.1.1.3
   NADP + L-Malate <=> NADPH + CO2 + Pyruvate  (cytosol)

5. (R)-Lactate:NAD+ oxidoreductase, EC 1.1.1.28
   NADH + Pyruvate + H+ => NAD + D-Lactate  (cytosol)

6. Oxaloacetate carboxy-lyase, EC 4.1.1.3
   Oxaloacetate + H+ => CO2 + Pyruvate  (cytosol)

7. Acetyl adenylate:CoA ligase (AMP-forming), EC 6.2.1.1
   CoA + Acetyl adenylate => AMP + Acetyl-CoA  (cytosol)

8. Acetate:CoA ligase (AMP-forming), EC 6.2.1.1
   PPi + Acetyl adenylate => ATP + Acetate + H+  (cytosol)

9. S-(2-Hydroxyacyl)glutathione hydrolase, EC 3.1.2.6
   H2O + (R)-S-Lactoylglutathione => GSH + H+ + D-Lactate  (cytosol)

10. NTP:pyruvate O2-phosphotransferase, EC 2.7.1.40
   Phosphoenolpyruvate + NDP => Pyruvate + NTP  (cytosol)

11. (R)-S-Lactoylglutathione methylglyoxal-lyase (isomerizing), EC 4.4.1.5
   (R)-S-Lactoylglutathione => GSH + 2-Oxopropanal  (cytosol)